Metabolic pathways - Bacillus cereus ATCC 14579 (part 7 of 7)
KEGG pathway bce01100
Organism: Bacillus cereus ATCC 14579 (Prokaryotes > Bacteria > Bacilli > Bacillus)
Projected from a reference pathway through KEGG orthologs, so not all of it need apply to this organism.

## Further reactions
  sn-Glycerol 3-phosphate <=> Glycerol. ATP + Glycerol <=> ADP + sn-Glycerol 3-phosphate (R00847, EC 2.7.1.30). Catalysed by glycerol kinase: BC1035.
  sn-Glycerol 3-phosphate <=> Glycerone phosphate. sn-Glycerol 3-phosphate + FAD <=> Glycerone phosphate + FADH2 (R00848, EC 1.1.5.3). Catalysed by glycerol-3-phosphate dehydrogenase: BC1036.
  sn-Glycerol 3-phosphate <=> 1-Acyl-sn-glycerol 3-phosphate. Acyl phosphate + sn-Glycerol 3-phosphate <=> 1-Acyl-sn-glycerol 3-phosphate + Orthophosphate (R12241, EC 2.3.1.275). Catalysed by acyl phosphate:glycerol-3-phosphate acyltransferase: BC3604.
  1,2-Diacyl-sn-glycerol <=> Phosphatidate. ATP + 1,2-Diacyl-sn-glycerol <=> ADP + Phosphatidate (R02240, EC 2.7.1.107). Catalysed by diacylglycerol kinase (ATP): BC0353.
  1,2-Diacyl-sn-glycerol <=> 3-D-Glucosyl-1,2-diacylglycerol. UDP-glucose + 1,2-Diacyl-sn-glycerol <=> UDP + 3-D-Glucosyl-1,2-diacylglycerol (R02689, EC 2.4.1.315). Catalysed by processive 1,2-diacylglycerol beta-glucosyltransferase: BC0493.
  3-D-Glucosyl-1,2-diacylglycerol <=> Diglucosyldiacylglycerol. 3-D-Glucosyl-1,2-diacylglycerol + UDP-glucose <=> Diglucosyldiacylglycerol + UDP (R04377, EC 2.4.1.315). Catalysed by processive 1,2-diacylglycerol beta-glucosyltransferase: BC0493.
  Diglucosyldiacylglycerol <=> Glycerophosphoglycoglycerolipid. Phosphatidylglycerol + Diglucosyldiacylglycerol <=> 1,2-Diacyl-sn-glycerol + Glycerophosphoglycoglycerolipid (R05081, EC 2.7.8.20). Catalysed by lipoteichoic acid synthase: BC1417, BC2932, BC3765, BC5232.
  alpha-Kojibiosyldiacylglycerol <=> Glycerophosphoglycoglycerolipid. Phosphatidylglycerol + alpha-Kojibiosyldiacylglycerol <=> 1,2-Diacyl-sn-glycerol + Glycerophosphoglycoglycerolipid (R10849, EC 2.7.8.20). Catalysed by lipoteichoic acid synthase: BC1417, BC2932, BC3765, BC5232.
  N-Acetyl-D-glucosamine 6-phosphate <=> D-Glucosamine 6-phosphate. N-Acetyl-D-glucosamine 6-phosphate + H2O <=> D-Glucosamine 6-phosphate + Acetate (R02059, EC 3.5.1.25). Catalysed by N-acetylglucosamine-6-phosphate deacetylase: BC4055.
  N-Acetyl-D-glucosamine 6-phosphate <=> N-Acetylmuramic acid 6-phosphate. (R)-Lactate + N-Acetyl-D-glucosamine 6-phosphate <=> N-Acetylmuramic acid 6-phosphate + H2O (R08555, EC 4.2.1.126). Catalysed by N-acetylmuramic acid 6-phosphate etherase: BC0841.
  3-(Methylthio)propanoate <=> 1,2-Dihydroxy-5-(methylthio)pent-1-en-3-one. 1,2-Dihydroxy-5-(methylthio)pent-1-en-3-one + Oxygen <=> 3-(Methylthio)propanoate + Formate + CO (R07363, EC 1.13.11.53). Catalysed by 1,2-dihydroxy-3-keto-5-methylthiopentene dioxygenase: BC4039.
  CDP-diacylglycerol <=> Phosphatidylglycerophosphate. CDP-diacylglycerol + sn-Glycerol 3-phosphate <=> CMP + Phosphatidylglycerophosphate (R01801, EC 2.7.8.5). Catalysed by CDP-diacylglycerol---glycerol-3-phosphate 3-phosphatidyltransferase: BC3781.
  Phosphatidylglycerophosphate <=> Phosphatidylglycerol. Phosphatidylglycerophosphate + H2O <=> Phosphatidylglycerol + Orthophosphate (R02029, EC 3.1.3.27). Catalysed by phosphatidylglycerophosphatase: BC4333.
  Cardiolipin <=> Phosphatidylglycerol. 2 Phosphatidylglycerol <=> Cardiolipin + Glycerol (R07390, EC 2.7.8.-). Catalysed by cardiolipin synthase A/B: BC0626, BC1191, BC1737, BC2039, BC5346.
  D-Glucose 6-phosphate <=> D-Glucose. ATP + D-Glucose <=> ADP + D-Glucose 6-phosphate (R00299, EC 2.7.1.2). Catalysed by glucokinase: BC4260.
  D-Glucose 6-phosphate <=> D-Fructose 6-phosphate (R00771, EC 5.3.1.9). Catalysed by glucose-6-phosphate isomerase: BC4898.
  D-Glucose 6-phosphate <=> 1D-myo-Inositol 3-phosphate (R07324, EC 5.5.1.4). Catalysed by myo-inositol-1-phosphate synthase: BC2648.
  D-Ornithine <=> 5-Amino-2-oxopentanoic acid. D-Ornithine + 2-Oxo acid <=> 5-Amino-2-oxopentanoic acid + D-Amino acid (R02459, EC 2.6.1.21). Catalysed by D-alanine transaminase: BC2209, BC5233.
  Cys-Gly <=> Glycine + L-Cysteine. Cys-Gly + H2O <=> L-Cysteine + Glycine (R00899, EC 3.4.11.1, 3.4.13.-). Catalysed by leucyl aminopeptidase: BC4921; dipeptidase D: BC2439.
  R-S-Cysteinylglycine <=> S-Substituted L-cysteine. R-S-Cysteinylglycine + H2O <=> S-Substituted L-cysteine + Glycine (R04951, EC 3.4.11.1, 3.4.13.-). Catalysed by leucyl aminopeptidase: BC4921; dipeptidase D: BC2439.
  Glutathione disulfide <=> Glutathione. Hydrogen peroxide + 2 Glutathione <=> Glutathione disulfide + 2 H2O (R00274, EC 1.11.1.9). Catalysed by glutathione peroxidase: BC2114.
  L-Fuculose 1-phosphate <=> Glycerone phosphate. L-Fuculose 1-phosphate <=> Glycerone phosphate + (S)-Lactaldehyde (R02262, EC 4.1.2.17). Catalysed by L-fuculose-phosphate aldolase: BC0380.
  L-Fucose <=> L-Fucono-1,5-lactone. L-Fucose + NAD+ <=> L-Fucono-1,5-lactone + NADH + H+ (R08926, EC 1.1.1.122). Catalysed by D-threo-aldose 1-dehydrogenase: BC3410.
  Nitroalkane <=> Nitrite. Ethylnitronate + Oxygen + Reduced FMN <=> Acetaldehyde + Nitrite + FMN + H2O (R00025, EC 1.13.12.16). Catalysed by nitronate monooxygenase: BC1368.
  Peptide <=> L-Proline. Peptide + H2O <=> L-Proline + Peptide (R00135, EC 3.4.11.5). Catalysed by proline iminopeptidase: BC2171, BC2337, BC4663.
  L-Asparagine <=> L-Aspartate. ATP + L-Aspartate + Ammonia <=> AMP + Diphosphate + L-Asparagine (R00483, EC 6.3.1.1). Catalysed by aspartate--ammonia ligase: BC1746.
  L-Asparagine <=> L-Aspartate. L-Asparagine + H2O <=> L-Aspartate + Ammonia (R00485, EC 3.5.1.1). Catalysed by L-asparaginase: BC1496, BC3094.
  L-Asparagine <=> L-Aspartate. ATP + L-Aspartate + L-Glutamine + H2O <=> AMP + Diphosphate + L-Asparagine + L-Glutamate (R00578, EC 6.3.5.4). Catalysed by asparagine synthase (glutamine-hydrolysing): BC1697, BC2204.
  ITP <=> IDP. ITP + H2O <=> IDP + Orthophosphate (R00719, EC 3.6.1.73). Catalysed by inosine/xanthosine triphosphatase: BC4692.
  ITP <=> IMP. ITP + H2O <=> IMP + Diphosphate (R00720, EC 3.6.1.66). Catalysed by XTP/dITP diphosphohydrolase: BC4493.
  ITP <=> IDP. ATP + IDP <=> ADP + ITP (R00722, EC 2.7.4.6). Catalysed by nucleoside-diphosphate kinase: BC1515.
  Ethanol <=> Acetaldehyde. Ethanol + NAD+ <=> Acetaldehyde + NADH + H+ (R00754, EC 1.1.1.1). Catalysed by alcohol dehydrogenase: BC2529; S-(hydroxymethyl)glutathione dehydrogenase / alcohol dehydrogenase: BC3092; acetaldehyde dehydrogenase / alcohol dehydrogenase: BC4365; alcohol dehydrogenase, propanol-preferring: BC2220.
  D-Ribose <=> D-Ribose 5-phosphate. ATP + D-Ribose <=> ADP + D-Ribose 5-phosphate (R01051, EC 2.7.1.15). Catalysed by ribokinase: BC0660.
  ADP-ribose <=> D-Ribose 5-phosphate. ADP-ribose + H2O <=> AMP + D-Ribose 5-phosphate (R01054, EC 3.6.1.13, 3.6.1.-). Catalysed by ADP-ribose diphosphatase: BC4094.
  Butanal <=> Butanoyl-CoA. Butanal + CoA + NAD+ <=> Butanoyl-CoA + NADH + H+ (R01172, EC 1.2.1.10). Catalysed by acetaldehyde dehydrogenase / alcohol dehydrogenase: BC4365.
  Butanoylphosphate <=> Butanoyl-CoA. Butanoyl-CoA + Orthophosphate <=> CoA + Butanoylphosphate (R01174, EC 2.3.1.19). Catalysed by phosphate butyryltransferase: BC4163.
  O-Acetyl-L-homoserine <=> L-Homocysteine. O-Acetyl-L-homoserine + Hydrogen sulfide <=> L-Homocysteine + Acetate (R01287, EC 2.5.1.49). Catalysed by O-acetylhomoserine (thiol)-lyase: BC5406.
  2-Oxosuccinamate <=> Oxaloacetate. 2-Oxosuccinamate + H2O <=> Oxaloacetate + Ammonia (R00348, EC 3.5.1.3). Catalysed by omega-amidase: BC4034.
  Acyl-[acyl-carrier protein] <=> trans-2,3-Dehydroacyl-[acyl-carrier protein]. Acyl-[acyl-carrier protein] + NADP+ <=> trans-2,3-Dehydroacyl-[acyl-carrier protein] + NADPH + H+ (R01404, EC 1.3.1.10). Catalysed by enoyl-[acyl-carrier protein] reductase I: BC1216.
  Cob(I)alamin <=> Cobamide coenzyme. ATP + Cob(I)alamin <=> Triphosphate + Cobamide coenzyme (R01492, EC 2.5.1.17). Catalysed by cob(I)alamin adenosyltransferase: BC1479.
  Deoxycytidine <=> dCMP. dCMP + H2O <=> Deoxycytidine + Orthophosphate (R01664, EC 3.1.3.5). Catalysed by 5'-nucleotidase: BC4100; 5'-nucleotidase / UDP-sugar diphosphatase: BC3121.
  Butanoylphosphate <=> Butanoic acid. ATP + Butanoic acid <=> ADP + Butanoylphosphate (R01688, EC 2.7.2.7). Catalysed by butyrate kinase: BC4161.
  Butanoic acid <=> Butanoyl-CoA. Butanoyl-CoA + Acetate <=> Butanoic acid + Acetyl-CoA (R01179, EC 2.8.3.8). Catalysed by acetate CoA/acetoacetate CoA-transferase alpha subunit: BC2246; acetate CoA/acetoacetate CoA-transferase beta subunit: BC2247.
  (R)-S-Lactoylglutathione <=> (R)-Lactate. (R)-S-Lactoylglutathione + H2O <=> Glutathione + (R)-Lactate (R01736, EC 3.1.2.6). Catalysed by hydroxyacylglutathione hydrolase: BC4258.
  2-Keto-D-gluconic acid <=> D-Gluconic acid. D-Gluconic acid + NADP+ <=> 2-Keto-D-gluconic acid + NADPH + H+ (R01739, EC 1.1.1.215). Catalysed by glyoxylate/hydroxypyruvate/2-ketogluconate reductase: BC4903.
  O-Acetyl-L-homoserine <=> L-Homoserine. Acetyl-CoA + L-Homoserine <=> CoA + O-Acetyl-L-homoserine (R01776, EC 2.3.1.31). Catalysed by homoserine O-acetyltransferase/O-succinyltransferase: BC4730; homoserine O-succinyltransferase/O-acetyltransferase: BC5405.
  O-Acetyl-L-homoserine <=> L-Homocysteine. O-Acetyl-L-homoserine + Thiosulfate + Thioredoxin + H+ <=> L-Homocysteine + Sulfite + Thioredoxin disulfide + Acetate (R02026). Catalysed by cystathionine gamma-synthase: BC4253; O-acetylhomoserine (thiol)-lyase: BC5406.
  Imidazole-4-acetaldehyde <=> Imidazole-4-acetate. Imidazole-4-acetaldehyde + NAD+ + H2O <=> Imidazole-4-acetate + NADH + H+ (R04065, EC 1.2.1.3). Catalysed by aldehyde dehydrogenase (NAD+): BC1285, BC2832, BC3555.
  N-Methylhistamine <=> Methylimidazole acetaldehyde. N-Methylhistamine + H2O + Oxygen <=> Methylimidazole acetaldehyde + Ammonia + Hydrogen peroxide (R04674, EC 1.4.3.4). Catalysed by monoamine oxidase: BC1925, BC2016.
  (S)-Lactaldehyde <=> Methylglyoxal. (S)-Lactaldehyde + NADP+ <=> Methylglyoxal + NADPH + H+ (R02260, EC 1.1.1.283). Catalysed by methylglyoxal/glyoxal reductase: BC0217, BC4097, BC5057.
  Nicotinamide-beta-riboside <=> Nicotinamide. Nicotinamide-beta-riboside + Orthophosphate <=> Nicotinamide + alpha-D-Ribose 1-phosphate (R02294, EC 2.4.2.1). Catalysed by purine-nucleoside phosphorylase: BC4086; purine-nucleoside phosphorylase: BC1463.
  Nicotinamide-beta-riboside <=> Nicotinamide D-ribonucleotide. Nicotinamide D-ribonucleotide + H2O <=> Nicotinamide-beta-riboside + Orthophosphate (R02323, EC 3.1.3.5). Catalysed by 5'-nucleotidase: BC4100; 5'-nucleotidase / UDP-sugar diphosphatase: BC3121.
  Nicotinamide D-ribonucleotide <=> NAD+. ATP + Nicotinamide D-ribonucleotide <=> Diphosphate + NAD+ (R00137, EC 2.7.7.18). Catalysed by nicotinate-nucleotide adenylyltransferase: BC4329.
  Deoxycytidine <=> Deoxyuridine. Deoxycytidine + H2O <=> Deoxyuridine + Ammonia (R02485, EC 3.5.4.5). Catalysed by cytidine deaminase: BC1823, BC4298.
  Deoxyuridine <=> dUMP. ATP + Deoxyuridine <=> ADP + dUMP (R02099, EC 2.7.1.21). Catalysed by thymidine kinase: BC5330.
  Deoxyuridine <=> dUMP. dUMP + H2O <=> Deoxyuridine + Orthophosphate (R02102, EC 3.1.3.5). Catalysed by 5'-nucleotidase: BC4100; 5'-nucleotidase / UDP-sugar diphosphatase: BC3121.
  Deoxyuridine <=> Uracil. Deoxyuridine + Orthophosphate <=> Uracil + 2-Deoxy-D-ribose 1-phosphate (R02484, EC 2.4.2.2, 2.4.2.1). Catalysed by pyrimidine-nucleoside phosphorylase: BC1822, BC4085; purine-nucleoside phosphorylase: BC4086; purine-nucleoside phosphorylase: BC1463.
  (R)-S-Lactoylglutathione <=> Methylglyoxal. (R)-S-Lactoylglutathione <=> Glutathione + Methylglyoxal (R02530, EC 4.4.1.5). Catalysed by lactoylglutathione lyase: BC2105, BC2954, BC3178, BC5220.
  beta-D-Fructose 6-phosphate <=> alpha-D-Glucose 6-phosphate. alpha-D-Glucose 6-phosphate <=> beta-D-Fructose 6-phosphate (R02740, EC 5.3.1.9). Catalysed by glucose-6-phosphate isomerase: BC4898.
  2-Deoxy-D-ribose 1-phosphate <=> 2-Deoxy-D-ribose 5-phosphate (R02749, EC 5.4.2.7). Catalysed by phosphopentomutase: BC4087.
  2-Deoxy-D-ribose 5-phosphate <=> D-Glyceraldehyde 3-phosphate. 2-Deoxy-D-ribose 5-phosphate <=> D-Glyceraldehyde 3-phosphate + Acetaldehyde (R01066, EC 4.1.2.4). Catalysed by deoxyribose-phosphate aldolase: BC1820.
  2-Deoxy-D-ribose 5-phosphate <=> Deoxyribose. 2-Deoxy-D-ribose 5-phosphate + ADP <=> Deoxyribose + ATP (R02750, EC 2.7.1.15). Catalysed by ribokinase: BC0660.
  3-Oxoacyl-[acyl-carrier protein] <=> (3R)-3-Hydroxyacyl-[acyl-carrier protein]. (3R)-3-Hydroxyacyl-[acyl-carrier protein] + NADP+ <=> 3-Oxoacyl-[acyl-carrier protein] + NADPH + H+ (R02767, EC 1.1.1.100). Catalysed by 3-oxoacyl-[acyl-carrier protein] reductase: BC3174, BC3327, BC3556, BC3785, BC3849, BC4624.
  (3R)-3-Hydroxyacyl-[acyl-carrier protein] <=> trans-2,3-Dehydroacyl-[acyl-carrier protein]. (3R)-3-Hydroxyacyl-[acyl-carrier protein] <=> trans-2,3-Dehydroacyl-[acyl-carrier protein] + H2O (R10208, EC 4.2.1.59). Catalysed by 3-hydroxyacyl-[acyl-carrier-protein] dehydratase: BC2897, BC5280.
  UDP-N-acetylmuramoyl-L-alanine <=> UDP-N-acetylmuramoyl-L-alanyl-D-glutamate. ATP + UDP-N-acetylmuramoyl-L-alanine + D-Glutamate <=> ADP + Orthophosphate + UDP-N-acetylmuramoyl-L-alanyl-D-glutamate (R02783, EC 6.3.2.9). Catalysed by UDP-N-acetylmuramoylalanine--D-glutamate ligase: BC3912.
  UDP-N-acetylmuramoyl-L-alanyl-gamma-D-glutamyl-L-lysine <=> UDPMurNAc(oyl-L-Ala-D-gamma-Glu-L-Lys-D-Ala-D-Ala). ATP + UDP-N-acetylmuramoyl-L-alanyl-gamma-D-glutamyl-L-lysine + D-Alanyl-D-alanine <=> ADP + Orthophosphate + UDPMurNAc(oyl-L-Ala-D-gamma-Glu-L-Lys-D-Ala-D-Ala) (R04573, EC 6.3.2.10). Catalysed by UDP-N-acetylmuramoyl-tripeptide--D-alanyl-D-alanine ligase: BC0258.
  UDPMurNAc(oyl-L-Ala-D-gamma-Glu-L-Lys-D-Ala-D-Ala) <=> MurAc(oyl-L-Ala-D-gamma-Glu-L-Lys-D-Ala-D-Ala)-diphospho-undecaprenol. UDPMurNAc(oyl-L-Ala-D-gamma-Glu-L-Lys-D-Ala-D-Ala) + di-trans,poly-cis-Undecaprenyl phosphate <=> UMP + MurAc(oyl-L-Ala-D-gamma-Glu-L-Lys-D-Ala-D-Ala)-diphospho-undecaprenol (R05629, EC 2.7.8.13). Catalysed by phospho-N-acetylmuramoyl-pentapeptide-transferase: BC3913.
  MurAc(oyl-L-Ala-D-gamma-Glu-L-Lys-D-Ala-D-Ala)-diphospho-undecaprenol <=> Undecaprenyl-diphospho-N-acetylmuramoyl-(N-acetylglucosamine)-L-alanyl-gamma-D-glutamyl-L-lysyl-D-alanyl-D-alanine. MurAc(oyl-L-Ala-D-gamma-Glu-L-Lys-D-Ala-D-Ala)-diphospho-undecaprenol + UDP-N-acetyl-alpha-D-glucosamine <=> Undecaprenyl-diphospho-N-acetylmuramoyl-(N-acetylglucosamine)-L-alanyl-gamma-D-glutamyl-L-lysyl-D-alanyl-D-alanine + UDP (R05662, EC 2.4.1.227). Catalysed by UDP-N-acetylglucosamine--N-acetylmuramyl-(pentapeptide) pyrophosphoryl-undecaprenol N-acetylglucosamine transferase: BC3748, BC3910, BC4249.
  XTP <=> Xanthosine 5'-phosphate. XTP + H2O <=> Xanthosine 5'-phosphate + Diphosphate (R02720, EC 3.6.1.66). Catalysed by XTP/dITP diphosphohydrolase: BC4493.
  5-Hydroxyindoleacetaldehyde <=> Serotonin. Serotonin + H2O + Oxygen <=> 5-Hydroxyindoleacetaldehyde + Ammonia + Hydrogen peroxide (R02908, EC 1.4.3.4). Catalysed by monoamine oxidase: BC1925, BC2016.
  Pantetheine <=> Pantetheine 4'-phosphate. ATP + Pantetheine <=> ADP + Pantetheine 4'-phosphate (R02971, EC 2.7.1.33). Catalysed by type III pantothenate kinase: BC0073; type II pantothenate kinase: BC2898.
  3-Mercaptolactate <=> Mercaptopyruvate. 3-Mercaptolactate + NAD+ <=> Mercaptopyruvate + NADH + H+ (R03104, EC 1.1.1.27). Catalysed by L-lactate dehydrogenase: BC1924, BC4870, BC4996.
  UDP-N-acetylmuramoyl-L-alanine <=> UDP-N-acetylmuramate. ATP + UDP-N-acetylmuramate + L-Alanine <=> ADP + Orthophosphate + UDP-N-acetylmuramoyl-L-alanine (R03193, EC 6.3.2.8). Catalysed by UDP-N-acetylmuramate--alanine ligase: BC4684.
  O-Acetyl-L-homoserine <=> L-Cystathionine. O-Acetyl-L-homoserine + L-Cysteine <=> L-Cystathionine + Acetate (R03217, EC 2.5.1.48). Catalysed by cystathionine gamma-synthase: BC4253.
  4-Trimethylammoniobutanal <=> 4-Trimethylammoniobutanoate. 4-Trimethylammoniobutanal + NAD+ + H2O <=> 4-Trimethylammoniobutanoate + NADH + H+ (R03283, EC 1.2.1.3). Catalysed by aldehyde dehydrogenase (NAD+): BC1285, BC2832, BC3555.
  2',3'-Cyclic AMP <=> 3'-AMP. 2',3'-Cyclic AMP + H2O <=> 3'-AMP (R03537, EC 3.1.4.16). Catalysed by 2',3'-cyclic-nucleotide 2'-phosphodiesterase / 3'-nucleotidase: BC3687; 2',3'-cyclic-nucleotide 2'-phosphodiesterase: BC3777.
  3'-AMP <=> Adenosine. 3'-AMP + H2O <=> Adenosine + Orthophosphate (R01562, EC 3.1.3.6). Catalysed by 2',3'-cyclic-nucleotide 2'-phosphodiesterase / 3'-nucleotidase: BC3687.
  2',3'-Cyclic UMP <=> 3'-UMP. 2',3'-Cyclic UMP + H2O <=> 3'-UMP (R03538, EC 3.1.4.16). Catalysed by 2',3'-cyclic-nucleotide 2'-phosphodiesterase / 3'-nucleotidase: BC3687; 2',3'-cyclic-nucleotide 2'-phosphodiesterase: BC3777.
  3'-UMP <=> Uridine. 3'-UMP + H2O <=> Uridine + Orthophosphate (R01877, EC 3.1.3.6). Catalysed by 2',3'-cyclic-nucleotide 2'-phosphodiesterase / 3'-nucleotidase: BC3687.
  Carbamate <=> Carbamoyl phosphate. ATP + Carbamate <=> ADP + Carbamoyl phosphate (R01395, EC 2.7.2.2, 6.3.5.5). Catalysed by carbamate kinase: BC0409; carbamoyl-phosphate synthase large subunit: BC3886; carbamoyl-phosphate synthase small subunit: BC3887.
  D-Allose 6-phosphate <=> D-Allulose 6-phosphate (R09030, EC 5.3.1.6). Catalysed by ribose 5-phosphate isomerase B: BC5318.
  L-Selenocysteine <=> L-Alanine + Hydrogen selenide. L-Selenocysteine + Reduced acceptor <=> Hydrogen selenide + L-Alanine + Acceptor (R03599, EC 4.4.1.16). Catalysed by cysteine desulfurase / selenocysteine lyase: BC4981.
  Selenophosphoric acid <=> L-Selenocysteinyl-tRNA(Sec). L-Seryl-tRNA(Sec) + Selenophosphoric acid <=> L-Selenocysteinyl-tRNA(Sec) + Orthophosphate (R08219, EC 2.9.1.1). Catalysed by L-seryl-tRNA(Ser) seleniumtransferase: BC4845.
  Aminoacetone <=> Methylglyoxal. Aminoacetone + H2O + Oxygen <=> Methylglyoxal + Ammonia + Hydrogen peroxide (R02529, EC 1.4.3.4). Catalysed by monoamine oxidase: BC1925, BC2016.
  Phylloquinone <=> Phylloquinol. Phylloquinone + NADH + H+ <=> Phylloquinol + NAD+ (R03816, EC 1.6.5.2). Catalysed by NAD(P)H dehydrogenase (quinone): BC4958.
  Glutaminyl-tRNA <=> L-Glutamyl-tRNA(Gln). Glutaminyl-tRNA + L-Glutamate + Orthophosphate + ADP <=> L-Glutamyl-tRNA(Gln) + L-Glutamine + ATP + H2O (R03905, EC 6.3.5.7). Catalysed by aspartyl-tRNA(Asn)/glutamyl-tRNA(Gln) amidotransferase subunit A: BC0351; aspartyl-tRNA(Asn)/glutamyl-tRNA(Gln) amidotransferase subunit B: BC0352; aspartyl-tRNA(Asn)/glutamyl-tRNA(Gln) amidotransferase subunit C: BC0350.
  L-Glutamyl-tRNA(Gln) <=> L-Glutamate. ATP + L-Glutamate + tRNA(Gln) <=> AMP + Diphosphate + L-Glutamyl-tRNA(Gln) (R03651, EC 6.1.1.24). Catalysed by nondiscriminating glutamyl-tRNA synthetase: BC0108.
  2',3'-Cyclic CMP <=> 3'-CMP. 2',3'-Cyclic CMP + H2O <=> 3'-CMP (R03929, EC 3.1.4.16). Catalysed by 2',3'-cyclic-nucleotide 2'-phosphodiesterase / 3'-nucleotidase: BC3687; 2',3'-cyclic-nucleotide 2'-phosphodiesterase: BC3777.
  3'-CMP <=> Cytidine. 3'-CMP + H2O <=> Cytidine + Orthophosphate (R02370, EC 3.1.3.6). Catalysed by 2',3'-cyclic-nucleotide 2'-phosphodiesterase / 3'-nucleotidase: BC3687.
  2-Aminoethylphosphonate <=> Phosphonoacetaldehyde. 2-Aminoethylphosphonate + Pyruvate <=> Phosphonoacetaldehyde + L-Alanine (R04152, EC 2.6.1.37). Catalysed by 2-aminoethylphosphonate-pyruvate transaminase: BC1327.
  2-Methylbut-2-enoyl-CoA <=> (S)-2-Methylbutanoyl-CoA. (S)-2-Methylbutanoyl-CoA + Acceptor <=> 2-Methylbut-2-enoyl-CoA + Reduced acceptor (R03172, EC 1.3.8.1). Catalysed by butyryl-CoA dehydrogenase: BC5341.
  O-1-Alk-1-enyl-2-acyl-sn-glycero-3-phosphoethanolamine <=> 1-Alkenyl-2-acylglycerol. O-1-Alk-1-enyl-2-acyl-sn-glycero-3-phosphoethanolamine + H2O <=> 1-Alkenyl-2-acylglycerol + Ethanolamine phosphate (R07381, EC 3.1.4.3). Catalysed by phospholipase C: BC0670.
  5-Hydroxyindoleacetaldehyde <=> 5-Hydroxyindoleacetate. 5-Hydroxyindoleacetaldehyde + NAD+ + H2O <=> 5-Hydroxyindoleacetate + H+ + NADH (R04903, EC 1.2.1.3). Catalysed by aldehyde dehydrogenase (NAD+): BC1285, BC2832, BC3555.
  5-Hydroxykynurenamine <=> 4,6-Dihydroxyquinoline. 5-Hydroxykynurenamine + H2O + Oxygen <=> 4,6-Dihydroxyquinoline + Ammonia + Hydrogen peroxide + H2O (R04908, EC 1.4.3.4). Catalysed by monoamine oxidase: BC1925, BC2016.
  L-Selenocysteine <=> L-Selenocystathionine. O-Phosphorylhomoserine + L-Selenocysteine <=> L-Selenocystathionine + Orthophosphate (R04944, EC 2.5.1.48). Catalysed by cystathionine gamma-synthase: BC4253.
  L-Selenocystathionine <=> Selenohomocysteine. L-Selenocystathionine + H2O <=> Selenohomocysteine + Ammonia + Pyruvate (R04941, EC 4.4.1.13). Catalysed by cysteine-S-conjugate beta-lyase: BC4254; cysteine-S-conjugate beta-lyase: BC4906.
  Selenohomocysteine <=> L-Selenomethionine. Selenohomocysteine + 5-Methyltetrahydropteroyltri-L-glutamate <=> L-Selenomethionine + Tetrahydropteroyltri-L-glutamate (R09365, EC 2.1.1.13, 2.1.1.14). Catalysed by 5-methyltetrahydrofolate--homocysteine methyltransferase: BC4250; 5-methyltetrahydropteroyltriglutamate--homocysteine methyltransferase: BC4003; methionine synthase / methylenetetrahydrofolate reductase (NADH): BC4251.
  L-Selenomethionine <=> Methaneselenol. L-Selenomethionine + H2O <=> Methaneselenol + Ammonia + 2-Oxobutanoate (R04770, EC 4.4.1.11). Catalysed by methionine-gamma-lyase: BC4654.
  L-Selenomethionine <=> Selenomethionyl-tRNA(Met). ATP + L-Selenomethionine + tRNA(Met) <=> AMP + Diphosphate + Selenomethionyl-tRNA(Met) (R04773, EC 6.1.1.10). Catalysed by methionyl-tRNA synthetase: BC0043, BC5031.
  L-Selenocysteine <=> L-Selenocystathionine. O-Succinyl-L-homoserine + L-Selenocysteine <=> L-Selenocystathionine + Succinate (R04946, EC 2.5.1.48). Catalysed by cystathionine gamma-synthase: BC4253.
  2',3'-Cyclic GMP <=> Guanosine 3'-phosphate. 2',3'-Cyclic GMP + H2O <=> Guanosine 3'-phosphate (R05135, EC 3.1.4.16). Catalysed by 2',3'-cyclic-nucleotide 2'-phosphodiesterase / 3'-nucleotidase: BC3687; 2',3'-cyclic-nucleotide 2'-phosphodiesterase: BC3777.
  Guanosine 3'-phosphate <=> Guanosine. Guanosine 3'-phosphate + H2O <=> Guanosine + Orthophosphate (R02148, EC 3.1.3.6). Catalysed by 2',3'-cyclic-nucleotide 2'-phosphodiesterase / 3'-nucleotidase: BC3687.
  trans-3-Chloroacrylic acid <=> trans-3-Chloroallyl aldehyde. trans-3-Chloroallyl aldehyde + H2O <=> trans-3-Chloroacrylic acid + 2 H+ (R05237, EC 1.2.1.3). Catalysed by aldehyde dehydrogenase (NAD+): BC1285, BC2832, BC3555.
  trans-3-Chloroallyl aldehyde <=> trans-3-Chloro-2-propene-1-ol. trans-3-Chloro-2-propene-1-ol + NAD+ <=> trans-3-Chloroallyl aldehyde + NADH + H+ (R05233, EC 1.1.1.1). Catalysed by alcohol dehydrogenase: BC2529; S-(hydroxymethyl)glutathione dehydrogenase / alcohol dehydrogenase: BC3092; acetaldehyde dehydrogenase / alcohol dehydrogenase: BC4365; alcohol dehydrogenase, propanol-preferring: BC2220.
  cis-3-Chloroacrylic acid <=> cis-3-Chloroallyl aldehyde. cis-3-Chloroallyl aldehyde + H2O <=> cis-3-Chloroacrylic acid + 2 H+ (R05238, EC 1.2.1.3). Catalysed by aldehyde dehydrogenase (NAD+): BC1285, BC2832, BC3555.
  cis-3-Chloroallyl aldehyde <=> cis-3-Chloro-2-propene-1-ol. cis-3-Chloro-2-propene-1-ol + NAD+ <=> cis-3-Chloroallyl aldehyde + NADH + H+ (R05234, EC 1.1.1.1). Catalysed by alcohol dehydrogenase: BC2529; S-(hydroxymethyl)glutathione dehydrogenase / alcohol dehydrogenase: BC3092; acetaldehyde dehydrogenase / alcohol dehydrogenase: BC4365; alcohol dehydrogenase, propanol-preferring: BC2220.
  Chloroacetic acid <=> Chloroacetaldehyde. Chloroacetaldehyde + NAD+ + H2O <=> Chloroacetic acid + NADH + H+ (R05286, EC 1.2.1.3). Catalysed by aldehyde dehydrogenase (NAD+): BC1285, BC2832, BC3555.
  Chloroacetic acid <=> Glycolate. Chloroacetic acid + H2O <=> Glycolate + Hydrochloric acid (R05287, EC 3.8.1.2). Catalysed by 2-haloacid dehalogenase: BC3334, BC5408.
  4-Chlorocatechol <=> 5-Chloro-2-hydroxymuconic semialdehyde. 4-Chlorocatechol + Oxygen <=> 5-Chloro-2-hydroxymuconic semialdehyde (R05406, EC 1.13.11.2). Catalysed by catechol 2,3-dioxygenase: BC3532, BC4354.
  (R)-Lipoate <=> Lipoyl-AMP. ATP + (R)-Lipoate <=> Diphosphate + Lipoyl-AMP (R07770, EC 6.3.1.20). Catalysed by lipoate---protein ligase: BC1086.
  Maltose 6'-phosphate <=> Maltose. Maltose 6'-phosphate + H2O <=> Maltose + Orthophosphate (R10486, EC 3.1.3.90). Catalysed by maltose 6'-phosphate phosphatase: BC0415.
  (S)-2-Aminobutanoate <=> 2-Oxobutanoate. (S)-2-Aminobutanoate + 2-Oxoglutarate <=> 2-Oxobutanoate + L-Glutamate (R10991, EC 2.6.1.42). Catalysed by branched-chain amino acid aminotransferase: BC1396, BC1776.
  (R)-Lipoate <=> Enzyme N6-(lipoyl)lysine. ATP + (R)-Lipoate + [Lipoyl-carrier protein]-L-lysine <=> Protein N6-(lipoyl)lysine + AMP + Diphosphate (R11143, EC 6.3.1.20). Catalysed by lipoate---protein ligase: BC1086.
  Isomaltose <=> D-Glucose. Isomaltose + H2O <=> alpha-D-Glucose + D-Glucose (R01718, EC 3.2.1.10). Catalysed by oligo-1,6-glucosidase: BC4015.
  Acyl-[acyl-carrier protein] <=> Acyl phosphate. Acyl-[acyl-carrier protein] + Orthophosphate <=> Acyl phosphate + Acyl-carrier protein (R12240, EC 2.3.1.274). Catalysed by phosphate acyltransferase: BC3851.
  (R)-Lipoate <=> Lipoylprotein. ATP + (R)-Lipoate + Glycine cleavage system H <=> Lipoylprotein + AMP + Diphosphate (R12433, EC 6.3.1.20). Catalysed by lipoate---protein ligase: BC1086.
  Dihydrolipoate <=> Dihydrolipoyl-AMP. ATP + Dihydrolipoate <=> Dihydrolipoyl-AMP + Diphosphate (R12434). Catalysed by lipoate---protein ligase: BC1086.
  Acyl-[acyl-carrier protein] + Malonyl-[acyl-carrier protein] <=> 3-Oxoacyl-[acyl-carrier protein] + CO2 + Acyl-carrier protein (R02768, EC 2.3.1.179). Catalysed by 3-oxoacyl-[acyl-carrier-protein] synthase II: BC1174.

## Other genes on the map
  BC5312: ATP synthase [K02108]
  BC5310: ATP synthase [K02109]
  BC5311: ATP synthase [K02110]
  BC5308: ATP synthase alpha chain [K02111; EC 7.1.2.2, 7.2.2.1]
  BC5306: ATP synthase beta chain [K02112; EC 7.1.2.2, 7.2.2.1]
  BC5309: ATP synthase delta chain [K02113]
  BC5305: ATP synthase epsilon chain [K02114]
  BC5307: ATP synthase gamma chain [K02115]
  BC3943: Cytochrome c oxidase polypeptide I [K02274; EC 7.1.1.9]
  BC3944: Cytochrome c oxidase polypeptide II [K02275; EC 7.1.1.9]
  BC3942: Cytochrome c oxidase polypeptide III [K02276; EC 7.1.1.9]
  BC3941: Cytochrome c oxidase polypeptide IVB [K02277; EC 7.1.1.9]
  BC4054: Glucosamine-6-phosphate isomerase [K02564; EC 3.5.99.6]
  BC4925: NADH dehydrogenase [K03885; EC 1.6.5.9]
  BC5061: NADH dehydrogenase [K03885; EC 1.6.5.9]
  BC1522: Menaquinol-cytochrome c reductase iron-sulfur subunit [K03886; EC 7.1.1.8]
  BC1523: Menaquinol-cytochrome c reductase cytochrome b subunit [K03887; EC 7.1.1.8]
  BC1524: Menaquinol-cytochrome c reductase cytochrome c subunit [K03888; EC 7.1.1.8]
  BC1550: Multimodular transpeptidase-transglycosylase PBP 1A [K05366; EC 2.4.99.28, 3.4.16.4]
  BC2281: Multimodular transpeptidase-transglycosylase PBP 1A [K05366; EC 2.4.99.28, 3.4.16.4]
  BC0014: D-alanyl-D-alanine carboxypeptidase [K07258; EC 3.4.16.4]
  BC1277: D-alanyl-D-alanine carboxypeptidase [K07258; EC 3.4.16.4]
  BC1469: D-alanyl-D-alanine carboxypeptidase [K07258; EC 3.4.16.4]
  BC1951: D-alanyl-D-alanine carboxypeptidase [K07258; EC 3.4.16.4]
  BC2448: D-alanyl-D-alanine carboxypeptidase [K07258; EC 3.4.16.4]
  BC2496: D-alanyl-D-alanine carboxypeptidase [K07258; EC 3.4.16.4]
  BC4075: D-alanyl-D-alanine carboxypeptidase [K07258; EC 3.4.16.4]
  BC5005: D-alanyl-D-alanine carboxypeptidase [K07258; EC 3.4.16.4]
  BC5389: D-alanyl-D-alanine carboxypeptidase [K07258; EC 3.4.16.4]
  BC2052: D-alanyl-D-alanine carboxypeptidase [K07260; EC 3.4.17.14]
  BC3307: D-alanyl-D-alanine carboxypeptidase [K07260; EC 3.4.17.14]
  BC4514: D-alanyl-D-alanine carboxypeptidase [K07260; EC 3.4.17.14]
  BC4847: D-alanyl-D-alanine carboxypeptidase [K07260; EC 3.4.17.14]
  /: Sporulation specific D,D-transpeptidase [K08384]
  BC3915: Stage V sporulation protein [K08384]
  BC3916: Division specific D,D-transpeptidase / Cell division protein ftsI [K08724]
  BC1067: Multimodular transpeptidase-transglycosylase PBP 2C [K12555; EC 2.4.99.28, 3.4.16.4]
  BC1455: Multimodular transpeptidase-transglycosylase PBP 2A [K12555; EC 2.4.99.28, 3.4.16.4]
  BC5375: Multimodular transpeptidase-transglycosylase PBP 2D [K21464; EC 2.4.99.28, 3.4.16.4]
  BC2620: Penicillin-binding protein transpeptidase [K21465]
  BC3061: Penicillin-binding protein [K21465]
  BC4270: Penicillin-binding protein [K21465]
  BC1981: Acyl carrier protein [K24111]
  BC1147: Fumarylacetoacetate hydrolase family protein [K29029; EC 5.3.2.2]

## Modules complete in this genome
  Lysine biosynthesis, DAP aminotransferase pathway, aspartate => lysine (M00527)
  Valine/isoleucine biosynthesis, pyruvate => valine / 2-oxobutanoate => isoleucine (M00019)
  Cysteine biosynthesis, serine => cysteine (M00021)
  Shikimate pathway, phosphoenolpyruvate + erythrose-4P => chorismate (M00022)
  Tryptophan biosynthesis, chorismate => tryptophan (M00023)
  Riboflavin biosynthesis, plants and bacteria, GTP => riboflavin/FMN/FAD (M00125)
  Tetrahydrofolate biosynthesis, GTP => THF (M00126)
  C10-C20 isoprenoid biosynthesis, bacteria (M00364)
  Histidine biosynthesis, PRPP => histidine (M00026)
  De novo purine biosynthesis, PRPP + glutamine => IMP (M00048)
  Adenine ribonucleotide biosynthesis, IMP => ADP,ATP (M00049)
  Guanine ribonucleotide biosynthesis, IMP => GDP,GTP (M00050)
  Pyrimidine ribonucleotide biosynthesis, UMP => UDP/UTP,CDP/CTP (M00052)
  Deoxyribonucleotide biosynthesis, ADP/GDP/CDP/UDP => dATP/dGTP/dCTP/dUTP (M00053)
  Methionine salvage pathway (M00034)
  beta-Oxidation, acyl-CoA synthesis (M00086)
  Polyamine biosynthesis, arginine => agmatine => putrescine => spermidine (M00133)
  GABA biosynthesis, eukaryotes, putrescine => GABA (M00135)
  C1-unit interconversion, prokaryotes (M00140)
  Citrate cycle, first carbon oxidation, oxaloacetate => 2-oxoglutarate (M00010)
  Citrate cycle, second carbon oxidation, 2-oxoglutarate => oxaloacetate (M00011)
  Glyoxylate cycle (M00012)
  PRPP biosynthesis, ribose-5P => PRPP (M00005)
  NAD biosynthesis, aspartate => quinolinate => NAD (M00115)
  Pantothenate biosynthesis, valine/L-aspartate => pantothenate (M00119)
  Lysine biosynthesis, acetyl-DAP pathway, aspartate => lysine (M00525)
  Pentose phosphate pathway, non-oxidative phase, fructose-6P => ribose-5P (M00007)
  Citrate cycle (TCA cycle, Krebs cycle) (M00009)
  Methionine biosynthesis, aspartate => homoserine => methionine (M00017)
  Threonine biosynthesis, aspartate => homoserine => threonine (M00018)
  Coenzyme A biosynthesis, pantothenate => CoA (M00120)
  Biotin biosynthesis, pimeloyl-ACP/CoA => biotin (M00123)
  Cytochrome bc1 complex respiratory unit (M00151)
  Cytochrome c oxidase, prokaryotes (M00155)
  UDP-Glc biosynthesis, Glc => UDP-Glc (M00549)
  Glycine cleavage system (M00621)
  Cytochrome aa3-600 menaquinol oxidase (M00416)
  Isoleucine biosynthesis, threonine => 2-oxobutanoate => isoleucine (M00570)
  Pimeloyl-ACP biosynthesis, BioC-BioH pathway, malonyl-ACP => pimeloyl-ACP (M00572)
  F-type ATPase, prokaryotes and chloroplasts (M00157)
  Phosphate acetyltransferase-acetate kinase pathway, acetyl-CoA => acetate (M00579)
  Leucine biosynthesis, 2-oxoisovalerate => 2-oxoisocaproate (M00432)
  Fatty acid biosynthesis, initiation (M00082)
  Fatty acid biosynthesis, elongation (M00083)
  Pyruvate oxidation, pyruvate => acetyl-CoA (M00307)
  Cysteine biosynthesis, methionine => cysteine (M00609)
  Phosphatidylethanolamine (PE) biosynthesis, PA => PS => PE (M00093)
  Arginine biosynthesis, ornithine => arginine (M00844)
  Siroheme biosynthesis, glutamyl-tRNA => siroheme (M00846)
  dTDP-L-Rha biosynthesis, Glc-1P => dTDP-L-Rha (M00793)
  Glycogen biosynthesis, glucose-1P => glycogen/starch (M00854)
  Lipoic acid biosynthesis, animals and bacteria, octanoyl-ACP => dihydrolipoyl-H => dihydrolipoyl-E2 (M00883)
  Molybdenum cofactor biosynthesis, GTP => molybdenum cofactor (M00880)
  Proline degradation, proline => glutamate (M00970)
  Proline metabolism (M00972)
  Heme biosynthesis, bacteria, glutamyl-tRNA => coproporphyrin III => heme (M00926)
  UDP-GlcNAc biosynthesis, prokaryotes, Fru-6P => UDP-GlcNAc (M00909)
  Pyridoxal phosphate biosynthesis, R5P + glyceraldehyde-3P + glutamine => pyridoxal-P (M00916)
  Thiamine salvage pathway, HMP/HET => TMP (M00899)
  UDP-MurNAc biosynthesis, Fru-6P => UDP-MurNAc (M00995)
  UDP-D-FucNAc4N biosynthesis, UDP-GlcNAc => UDP-D-FucNAc4N (M01037)
  UDP-yelosamine biosynthesis, UDP-GlcNAc => UDP-yelosamine (M01033)
  PreQ1 biosynthesis, GTP => 7-Aminomethyl-7-deazaguanine (M00988)
  UDP-QuiNAc biosynthesis, UDP-GlcNAc => UDP-QuiNAc (M01009)
  Petrobactin biosynthesis, spermidine => petrobactin (M01060)
  Methylcitrate cycle (M00982)
  UDP-XylNAc biosynthesis, UDP-GlcNAc => UDP-XylNAc (M01005)
